L-homophenylalanine biosynthesis in Isoalcanivorax pacificus
Subsystem of Alcanivorax-pacificus (paromita98/RECONSTRUCTION-OF-GENOME-SCALE-METABOLIC-MODEL), a genome-scale metabolic model of Isoalcanivorax pacificus. It holds 3 reactions and 2 genes.

1. L-phenylalanine:pyruvate aminotransferase, EC 2.6.1.58
   Pyruvate + L-Phenylalanine <=> L-Alanine + Phenylpyruvate  (cytosol)

2. L-tyrosine:pyruvate aminotransferase, EC 2.6.1.58
   Pyruvate + L-Tyrosine <=> L-Alanine + p-hydroxyphenylpyruvate  (cytosol)

3. L-Phenylalanine:2-oxoglutarate aminotransferase, EC 2.6.1.1, 2.6.1.57, 2.6.1.27
   2-Oxoglutarate + L-Phenylalanine <=> L-Glutamate + Phenylpyruvate  (cytosol)
   Genes: NZ_CP004387_1_2312459_2313628 or NZ_CP004387_1_766804_765707

Genes: NZ_CP004387_1_2312459_2313628, NZ_CP004387_1_766804_765707